# Nitrogen cycle - Escherichia sp. F1
KEGG pathway esf01310
Organism: Escherichia sp. F1 (Prokaryotes > Bacteria > Enterobacteria > Escherichia)
Genes are placed on KEGG's reference pathway by orthology. The organism may not use every step.
Only part of this genome's gene assignments is listed here.
Class: Pathway map

Dissimilatory nitrate reduction, nitrate => ammonia (module M00530, complete in this genome)
(1) Nitrate => Nitrite. Nitrite + Acceptor + H2O <=> Nitrate + Reduced acceptor (R00798, EC 1.7.99.-). Catalysed by nitrate reductase / nitrite oxidoreductase, beta subunit: narH (ACK8NJ_11860), narH (ACK8NJ_13335); nitrate reductase gamma subunit: narI (ACK8NJ_11870), narI (ACK8NJ_13325); nitrate reductase (cytochrome): napA (ACK8NJ_08230); nitrate reductase (cytochrome), electron transfer subunit: napB (ACK8NJ_08245). Alternatively: Nitrate + Hydroquinone <=> Nitrite + Quinone + H2O (R09497, EC 1.7.5.1). Catalysed by nitrate reductase / nitrite oxidoreductase, beta subunit: narH; nitrate reductase gamma subunit: narI. Alternatively: 2 Ferrocytochrome + Nitrate <=> 2 Ferricytochrome + Nitrite + H2O (R03071, EC 1.9.6.1). Catalysed by nitrate reductase (cytochrome): napA.
(2) Nitrite => Ammonia. Ammonia + 3 NAD+ + 2 H2O <=> Nitrite + 3 NADH + 3 H+ (R00787, EC 1.7.1.15). Catalysed by nitrite reductase (NADH) small subunit: nirD (ACK8NJ_01800). Alternatively: Ammonia + 2 H2O + 6 Ferricytochrome c <=> Nitrite + 6 Ferrocytochrome c + 6 H+ (R05712, EC 1.7.2.2). Catalysed by nitrite reductase (cytochrome c-552): nrfA (ACK8NJ_21920).

Modules complete in this genome
Dissimilatory nitrate reduction, nitrate => ammonia (M00530)
